Universal-model-MNXref-all (YunliEricHsieh/IMIC): Reactions with no subsystem (part 2 of 226)
Organism: an organism or community that the file does not name
64337 reactions.

165. MNXR115145_c
   UDP + a beta-D-galactosyl-(1->4)-N-acetyl-beta-D-glucosaminyl derivative <-> UDP-alpha-D-galactose + an N-acetyl-beta-D-glucosaminyl derivative  (cytosol)

166. MNXR116149_c
   UDP + (5R)-5-O-(beta-D-galactosyl)-5-hydroxy-L-lysine residue <-> UDP-alpha-D-galactose + (5R)-5-hydroxy-L-lysine residue  (cytosol)

167. MNXR117439_c
   UDP + an alpha,beta-digalactosyldiacylglycerol <-> UDP-alpha-D-galactose + a 1,2-diacyl-3-O-(beta-D-galactopyranosyl)-sn-glycerol  (cytosol)

168. MNXR117538_c
   UDP + an XLXG xylogulcan <-> UDP-alpha-D-galactose + an XXXG xylogulcan  (cytosol)

169. MNXR117539_c
   UDP + an XLLG xylogulcan <-> UDP-alpha-D-galactose + an XLXG xylogulcan  (cytosol)

170. MNXR117540_c
   UDP + an XLLG xylogulcan <-> UDP-alpha-D-galactose + an XXLG xylogulcan  (cytosol)

171. MNXR118017_c
   H(+) + UDP + alpha-D-galactosyl-(1->3)-N,N'-diacetyl-alpha-D-bacillosaminyl-diphospho-di-trans,octa-cis-undecaprenol <-> UDP-alpha-D-galactose + N,N'-diacetyl-alpha-D-bacillosaminyl-tri-trans,hepta-cis-undecaprenyl diphosphate  (cytosol)

172. MNXR118018_c
   H(+) + UDP + beta-D-galactosyl-(1->4)-alpha-D-galactosyl-(1->3)-N,N'-diacetyl-alpha-D-bacillosaminyl-diphospho-di-trans,octa-cis-undecaprenol <-> UDP-alpha-D-galactose + alpha-D-galactosyl-(1->3)-N,N'-diacetyl-alpha-D-bacillosaminyl-diphospho-di-trans,octa-cis-undecaprenol  (cytosol)

173. MNXR118528_c
   UDP + quercetin 3-O-beta-D-galactopyranoside <-> UDP-alpha-D-galactose + quercetin  (cytosol)

174. MNXR118763_c
   N-acetyl-alpha-D-glucosaminyl-di-trans,octa-cis-undecaprenyl diphosphate + UDP-alpha-D-galactose <-> H(+) + UDP + beta-D-Gal-(1->4)-alpha-D-GlcNAc-PP-undecaprenol  (cytosol)

175. MNXR119255_c
   UDP + a beta-D-Gal-(1->4)-beta-D-GlcNAc-(1->3)-beta-D-Gal-(1->4)-beta-D-GlcNAc derivative <-> UDP-alpha-D-galactose + an N-acetyl-beta-D-glucosaminyl-(1->3)-beta-D-galactosyl-(1->4)-N-acetyl-beta-D-glucosaminyl derivative  (cytosol)

176. MNXR119257_c
   UDP + an I antigen <-> UDP-alpha-D-galactose + a beta-D-Gal-(1->4)-beta-D-GlcNAc-(1->3)-[beta-D-GlcNAc-(1->6)]-beta-D-Gal-(1->4)-N-acetyl-beta-D-glucosaminyl derivative  (cytosol)

177. MNXR119528_c
   H(+) + UDP + beta-D-Gal-(1->3)-alpha-D-GalNAc-PP-Und <-> UDP-alpha-D-galactose + N-acetyl-alpha-D-galactosaminyl-di-trans,octa-cis-undecaprenyl diphosphate  (cytosol)

178. MNXR119784_c
   H(+) + UDP + 1-(9Z-octadecenoyl)-2-hexadecanoyl-3-beta-D-galactosyl-sn-glycerol <-> UDP-alpha-D-galactose + 1-(9Z-octadecenoyl)-2-hexadecanoyl-sn-glycerol  (cytosol)

179. MNXR120426_c
   UDP + isovitexin 7-O-galactoside <-> UDP-alpha-D-galactose + isovitexin  (cytosol)

180. MNXR120431_c
   H(+) + UDP + isovitexin 2''-O-beta-D-glucosyl 7-O-galactoside <-> UDP-alpha-D-galactose + 2''-O-(beta-D-glucosyl)isovitexin  (cytosol)

181. MNXR120432_c
   UDP + isovitexin 2''-O-arabinosyl 7-O-galactoside <-> UDP-alpha-D-galactose + isovitexin 2''-O-arabinoside  (cytosol)

182. MNXR121369_c
   UDP + a 1,2-diacyl-3-O-(alpha-D-galactopyranosyl-(1->2)-O-alpha-D-glucopyranosyl)-sn-glycerol <-> UDP-alpha-D-galactose + a 1,2-diacyl-3-O-(alpha-D-glucopyranosyl)-sn-glycerol  (cytosol)

183. MNXR121420_c
   N-acetyl-alpha-D-glucosaminyl-di-trans,octa-cis-undecaprenyl diphosphate + UDP-alpha-D-galactose <-> H(+) + UDP + alpha-D-Gal-(1->3)-alpha-D-GlcNAc-di-trans,octa-cis-undecaprenyl diphosphate  (cytosol)

184. MNXR193483_c
   H(+) + UDP + beta-D-Gal-(1->3)-alpha-D-Gal-(1->3)-alpha-D-GlcNAc-diphospho-ditrans,octacis-undecaprenol <-> UDP-alpha-D-galactose + alpha-D-Gal-(1->3)-alpha-D-GlcNAc-di-trans,octa-cis-undecaprenyl diphosphate  (cytosol)

185. MNXR121534_c
   UDP + a B type 1 histo-blood group antigen <-> UDP-alpha-D-galactose + an alpha-L-Fuc-(1->2)-beta-D-Gal-(1->3)-beta-D-GlcNAc derivative  (cytosol)

186. MNXR121535_c
   UDP + a B type 2 histo-blood group antigen <-> UDP-alpha-D-galactose + an alpha-L-Fuc-(1->2)-beta-D-Gal-(1->4)-beta-D-GlcNAc derivative  (cytosol)

187. MNXR121547_c
   UDP + a beta-D-galactosyl-(1->3)-N-acetyl-beta-D-glucosaminyl derivative <-> UDP-alpha-D-galactose + an N-acetyl-beta-D-glucosaminyl derivative  (cytosol)

188. MNXR121555_c
   UDP + a beta-D-galactosyl-(1->3)-N-acetyl-alpha-D-galactosaminyl derivative <-> UDP-alpha-D-galactose + an N-acetyl-alpha-D-galactosaminyl derivative  (cytosol)

189. MNXR121581_c
   UDP + beta-D-galactosyl-(1->3)--N-acetyl-beta-D-glucosaminyl-1,3-N-acetyl-alpha-D-galactosaminyl-R <-> UDP-alpha-D-galactose + core 3  (cytosol)

190. MNXR121582_c
   UDP + a neolactoside nLc6Cer(d18:1(4E)) <-> UDP-alpha-D-galactose + a neolactoside IV(3)-beta-GlcNAc-nLc4Cer(d18:1(4E))  (cytosol)

191. MNXR121584_c
   UDP + a neolactoside nLc8Cer(d18:1(4E)) <-> UDP-alpha-D-galactose + a neolactoheptaosylceramide  (cytosol)

192. MNXR121590_c
   UDP + beta-D-galactosyl-deoxycholate <-> UDP-alpha-D-galactose + deoxycholate  (cytosol)

193. MNXR121591_c
   UDP + beta-D-galactosyl-chenodeoxycholate <-> UDP-alpha-D-galactose + chenodeoxycholate  (cytosol)

194. MNXR121592_c
   UDP + beta-D-galactosyl-cholate <-> UDP-alpha-D-galactose + cholate  (cytosol)

195. MNXR122327_c
   H(+) + UDP + fagopyritol B1 <-> UDP-alpha-D-galactose + 1D-chiro-inositol  (cytosol)

196. MNXR122330_c
   H(+) + UDP + fagopyritol A1 <-> UDP-alpha-D-galactose + 1D-chiro-inositol  (cytosol)

197. MNXR122529_c
   H(+) + UDP + gamma-solanine <-> UDP-alpha-D-galactose + solanidine  (cytosol)

198. MNXR122575_c
   3 H(+) + UDP + oleanolate 3-beta-D-glucuronoside-(3,1)-galactoside <-> UDP-alpha-D-galactose + oleanolic acid 3-O-beta-D-glucosiduronic acid  (cytosol)

199. MNXR122577_c
   2 H(+) + UDP + oleanolate 3-beta-D-glucuronoside-(3,1)-galactoside-28-glucoside <-> UDP-alpha-D-galactose + Chikusetsusaponin-IVa  (cytosol)

200. MNXR122832_c
   UDP + an XXLG xylogulcan <-> UDP-alpha-D-galactose + an XXXG xylogulcan  (cytosol)

201. MNXR123081_c
   H(+) + UDP + loliose <-> sucrose + UDP-alpha-D-galactose  (cytosol)

202. MNXR106698_c
   Reduced acceptor + 3-dehydro-alpha-D-glucosyl beta-D-fructofuranoside <-> sucrose + Acceptor  (cytosol)

203. MNXR112136_c
   sucrose + 3F-alpha-D-Galactosylraffinose <-> 2 raffinose  (cytosol)

204. MNXR116973_c
   sucrose + stellariose <-> raffinose + 1(F)-alpha-D-galactosylraffinose  (cytosol)

205. MNXR116974_c
   sucrose + mediose <-> 2 raffinose  (cytosol)

206. MNXR122220_c
   raffinose + D-galactosylononitol <-> stachyose + 1D-4-O-methyl-myo-inositol  (cytosol)

207. MNXR104358_c
   stachyose + H2O <-> Beta-D-fructose + Manninotriose  (cytosol)

208. MNXR101335_c
   D-mannose <-> Beta-D-fructose  (cytosol)

209. MNXR138790_c
   Melibiose + Beta-D-fructose <-> raffinose + H2O  (cytosol)

210. MNXR122224_c
   raffinose + verbascose <-> 2 stachyose  (cytosol)

211. MNXR122222_c
   myo-inositol + verbascose <-> stachyose + galactinol  (cytosol)

212. MNXR122223_c
   ajugose + stachyose <-> 2 verbascose  (cytosol)

213. MNXR122226_c
   ajugose + myo-inositol <-> galactinol + verbascose  (cytosol)

214. MNXR122216_c
   myo-inositol + galactopinitol A <-> galactinol + 5D-5-O-methyl-chiro-inositol  (cytosol)

215. MNXR122217_c
   myo-inositol + galactopinitol B <-> galactinol + 5D-5-O-methyl-chiro-inositol  (cytosol)

216. MNXR122218_c
   myo-inositol + ciceritol <-> galactopinitol A + galactinol  (cytosol)

217. MNXR122219_c
   myo-inositol + D-galactosylononitol <-> galactinol + 1D-4-O-methyl-myo-inositol  (cytosol)

218. MNXR122230_c
   myo-inositol + D-galactosylononitol <-> 1D-5-O-methyl-myo-inositol + galactinol  (cytosol)

219. MNXR108212_c
   H(+) + NADH + 2D-5-O-methyl-2,3,5/4,6-pentahydroxycyclohexanone <-> 1D-5-O-methyl-myo-inositol + NAD(+)  (cytosol)

220. MNXR117415_c
   (S)-S-adenosyl-L-methionine + myo-inositol <-> H(+) + S-adenosyl-L-homocysteine + 1D-5-O-methyl-myo-inositol  (cytosol)

221. MNXR101259_c
   (S)-S-adenosyl-L-methionine + Peptidyl-L-lysine <-> S-adenosyl-L-homocysteine + Histone N6-methyl-L-lysine  (cytosol)

222. MNXR101260_c
   (S)-S-adenosyl-L-methionine + Histone N6-methyl-L-lysine <-> S-adenosyl-L-homocysteine + Protein N6,N6-dimethyl-L-lysine  (cytosol)

223. MNXR101722_c
   (S)-S-adenosyl-L-methionine + Magnesium protoporphyrin <-> S-adenosyl-L-homocysteine + Magnesium protoporphyrin IX monomethyl ester  (cytosol)

224. MNXR102502_c
   3 (S)-S-adenosyl-L-methionine + Phosphatidylethanolamine <-> 3 S-adenosyl-L-homocysteine + Phosphatidylcholine  (cytosol)

225. MNXR102503_c
   3 (S)-S-adenosyl-L-methionine + phosphatidylethanolamine <-> 3 S-adenosyl-L-homocysteine + phosphatidylcholine(1+)  (cytosol)

226. MNXR103526_c
   (S)-S-adenosyl-L-methionine + 4-hydroxyestrone <-> H(+) + S-adenosyl-L-homocysteine + 4-methoxyestrone  (cytosol)

227. MNXR103528_c
   (S)-S-adenosyl-L-methionine + 2-hydroxyestrone <-> H(+) + S-adenosyl-L-homocysteine + 2-Hydroxy-3-methoxyestrone  (cytosol)

228. MNXR103575_c
   (S)-S-adenosyl-L-methionine + Salsolinol 1-carboxylate <-> H(+) + S-adenosyl-L-homocysteine + Salsoline-1-carboxylate  (cytosol)

229. MNXR103577_c
   (S)-S-adenosyl-L-methionine + (-)-Salsolinol <-> H(+) + S-adenosyl-L-homocysteine + (-)-Salsoline  (cytosol)

230. MNXR103578_c
   (S)-S-adenosyl-L-methionine + (-)-Salsolinol <-> H(+) + S-adenosyl-L-homocysteine + (S)-N-Methylsalsolinol  (cytosol)

231. MNXR103614_c
   (S)-S-adenosyl-L-methionine + N-benzoylglycine <-> S-adenosyl-L-homocysteine + o-methylhippuric acid  (cytosol)

232. MNXR103663_c
   (S)-S-adenosyl-L-methionine + (-)-Salsolinol <-> S-adenosyl-L-homocysteine + (R)-1,2-dimethyl-5,6-dihydroxy-tetrahydroisoquinoline  (cytosol)

233. MNXR103685_c
   (S)-S-adenosyl-L-methionine + beta-carboline <-> H(+) + S-adenosyl-L-homocysteine + harman  (cytosol)

234. MNXR103686_c
   (S)-S-adenosyl-L-methionine + cob(II)alamin <-> S-adenosyl-L-homocysteine + methylcob(III)alamin  (cytosol)

235. MNXR103698_c
   (S)-S-adenosyl-L-methionine + 5-Hydroxytryptophol <-> H(+) + S-adenosyl-L-homocysteine + 5-Methoxytryptophol  (cytosol)

236. MNXR105389_c
   7 (S)-S-adenosyl-L-methionine + 2 H2O <-> 7 S-adenosyl-L-homocysteine + CO2 + 6 an alkane  (cytosol)

237. MNXR106426_c
   H(+) + S-adenosyl-L-homocysteine + H2O <-> S-inosyl-L-homocysteine + NH4(+)  (cytosol)

238. MNXR171384_c
   inosine + L-homocysteine <-> S-inosyl-L-homocysteine + H2O  (cytosol)

239. MNXR100024_c
   H(+) + L-glutamine + ADP + phosphate <-> ATP + NH4(+) + L-glutamate  (cytosol)

240. MNXR100030_c
   L-glutamine + H2O <-> NH4(+) + L-glutamate  (cytosol)

241. MNXR100064_c
   (6R)-5,10-methylene-5,6,7,8-tetrahydrofolate + (R)-dihydrolipoamide + NH4(+) <-> H(+) + (6S)-5,6,7,8-tetrahydrofolate + S(8)-aminomethyldihydrolipoamide  (cytosol)

242. MNXR100121_c
   (6S)-5,6,7,8-tetrahydrofolate + 4 L-glutamate <-> Pentaglutamyl folate (THF) + 4 H2O  (cytosol)

243. MNXR100123_c
   Hexaglutamyl folate (THF) + H2O <-> Pentaglutamyl folate (THF) + L-glutamate  (cytosol)

244. MNXR157465_c
   (6S)-5,6,7,8-tetrahydrofolate + ATP + 4 L-glutamate <-> H(+) + Pentaglutamyl folate (THF) + ADP + phosphate + 3 H2O  (cytosol)

245. MNXR99624_c
   (6S)-5,6,7,8-tetrahydrofolate + 4 ATP + 4 L-glutamate <-> 4 H(+) + Pentaglutamyl folate (THF) + 4 ADP + 4 phosphate  (cytosol)

246. MNXR99625_c
   H(+) + Hexaglutamyl folate (THF) + ADP + phosphate <-> ATP + Pentaglutamyl folate (THF) + L-glutamate  (cytosol)

247. MNXR100074_c
   H(+) + ADP + L-gamma-glutamyl-L-cysteine + phosphate <-> ATP + L-cysteine + L-glutamate  (cytosol)

248. MNXR100592_c
   Heme C C40H42FeN6O8S2 <-> heme b + 2 L-cysteine  (cytosol)

249. MNXR100593_c
   Heme D C34H30FeN4O6 <-> heme b + 2 H2O  (cytosol)

250. MNXR100681_c
   5 H(+) + heme b + 3 O2 + 3 NADPH <-> biliverdin IXalpha + 3 NADP(+) + CO + Fe(2+) + 3 H2O  (cytosol)

251. MNXR106466_c
   heme b + 3 [Reduced NADPH---hemoprotein reductase] + 3 O2 <-> biliverdin IXalpha + CO + Fe(2+) + 3 [Oxidized NADPH---hemoprotein reductase] + 3 H2O  (cytosol)

252. MNXR109855_c
   4 a reduced ferredoxin [iron-sulfur] cluster + biliverdin IXalpha <-> 4 an oxidized ferredoxin [iron-sulfur] cluster + (3Z)-Phycocyanobilin  (cytosol)

253. MNXR101544_c
   Monogalactosyldiacylglycerol (1-(9Z,12Z)-octadecadienoyl,2-(7Z)-hexadecenoyl, 18:2(9Z,12Z)/16:1(7Z)) + a reduced ferredoxin [iron-sulfur] cluster + 4 NADP(+) + 2 H2O <-> Monogalactosyldiacylglycerol (1-(9Z)-octadecenoyl,2-(7Z)-hexadecenoyl, 18:1(9Z)/16:1(7Z)) + an oxidized ferredoxin [iron-sulfur] cluster + O2 + 4 NADPH  (cytosol)

254. MNXR180753_c
   D-galactose + Monogalactosyldiacylglycerol (1-(9Z)-octadecenoyl,2-(7Z)-hexadecenoyl, 18:1(9Z)/16:1(7Z)) <-> Digalactosyldiacylglycerol (1-(9Z)-octadecenoyl,2-(7Z)-hexadecenoyl, 18:1(9Z)/16:1(7Z)) + H2O  (cytosol)

255. MNXR97278_c
   Digalactosyldiacylglycerol (1-(9Z)-octadecenoyl,2-(7Z)-hexadecenoyl, 18:1(9Z)/16:1(7Z)) + a reduced ferredoxin [iron-sulfur] cluster + 4 NADP(+) + 2 H2O <-> Digalactosyldiacylglycerol (1-(9Z)-octadecenoyl,2-hexadecanoyl, 18:1(9Z)/16:0) + an oxidized ferredoxin [iron-sulfur] cluster + O2 + 4 NADPH  (cytosol)

256. MNXR180752_c
   D-galactose + Monogalactosyldiacylglycerol (1-(9Z)-octadecenoyl,2-hexadecanoyl, 18:1(9Z)/16:0) <-> Digalactosyldiacylglycerol (1-(9Z)-octadecenoyl,2-hexadecanoyl, 18:1(9Z)/16:0) + H2O  (cytosol)

257. MNXR180768_c
   UDP + Digalactosyldiacylglycerol (1-(9Z)-octadecenoyl,2-hexadecanoyl, 18:1(9Z)/16:0) <-> UDP-alpha-D-galactose + Monogalactosyldiacylglycerol (1-(9Z)-octadecenoyl,2-hexadecanoyl, 18:1(9Z)/16:0)  (cytosol)

258. MNXR123202_c
   H(+) + UDP + galactosyl-(1->6)-glucosyl-(1->3)-(heptosyl)3-Kdo2-lipid A-bisphosphate <-> UDP-alpha-D-galactose + glucosyl-(heptosyl)3-Kdo2-lipid A-bisphosphate  (cytosol)

259. MNXR131852_c
   UDP + alpha-D-Galactosyl-1,3-alpha-L-fucosyl-1-benzyl <-> UDP-alpha-D-galactose + 1-Benzyl-alpha-L-fucoside  (cytosol)

260. MNXR131853_c
   UDP + alpha-D-Galactosyl-1,3-alpha-L-fucosyl-1,2-beta-D-galactosyl-1-benzyl <-> UDP-alpha-D-galactose + alpha-L-Fucosyl-1,2-beta-D-galactosyl-1-benzyl  (cytosol)

261. MNXR131854_c
   UDP + alpha-D-Galactosyl-1,3-alpha-L-fucosyl-1,2-beta-D-galactosyl-1,3-alpha-N-acetylglycosyl-1-benzyl <-> UDP-alpha-D-galactose + alpha-L-Fucosyl-1,2-beta-D-galactosyl-1,3-alpha-N-acetylglycosyl-1-benzyl  (cytosol)

262. MNXR131855_c
   UDP + alpha-D-Galactosyl-1,3-alpha-L-fucosyl-1-p-nitrophenyl <-> UDP-alpha-D-galactose + 4-nitrophenyl alpha-L-fucoside  (cytosol)

263. MNXR131856_c
   UDP + alpha-D-Galactosyl-1,3-alpha-L-fucosyl-1,2-beta-D-galactosyl-1-p-nitrophenyl <-> UDP-alpha-D-galactose + alpha-L-Fucosyl-1,2-beta-D-galactosyl-1-p-nitrophenyl  (cytosol)

264. MNXR131857_c
   UDP + alpha-D-Galactosyl-1,3-alpha-L-fucosyl-1,2-beta-D-galactosyl-1,3-beta-N-acetylglycosyl-1-p-nitrophenyl <-> UDP-alpha-D-galactose + alpha-L-Fucosyl-1,2-beta-D-galactosyl-1,3-beta-N-acetylglycosyl-1-p-nitrophenyl  (cytosol)

265. MNXR131858_c
   UDP + alpha-D-Galactosyl-1,3-alpha-L-fucosyl-1,2-beta-D-galactosyl-1,3-alpha-N-acetylglycosyl-Skp1 <-> UDP-alpha-D-galactose + alpha-L-Fucosyl-1,2-beta-D-galactosyl-1,3-alpha-N-acetylglycosyl-Skp1  (cytosol)

266. MNXR132123_c
   UDP + beta-D-Galactosyl-1,3-N-acetyl-alpha-D-galactosamine-O-phenyl <-> UDP-alpha-D-galactose + GalNAc-alpha1-O-phenyl  (cytosol)

267. MNXR132313_c
   UDP + 1-alpha-D-Galactopyranosyl-2-beta-D-fructofuranoside <-> keto-D-fructose + UDP-alpha-D-galactose  (cytosol)

268. MNXR115891_c
   keto-D-fructose + Acceptor <-> a reduced unknown two electron carrier + 5-dehydro-D-fructose  (cytosol)

269. MNXR114907_c
   (R)-pantolactone + Acceptor <-> 2-dehydropantolactone + a reduced unknown two electron carrier  (cytosol)

270. MNXR107989_c
   (R)-pantolactone + NADP(+) <-> H(+) + 2-dehydropantolactone + NADPH  (cytosol)

271. MNXR107990_c
   Reduced acceptor + 2-dehydropantolactone <-> (R)-pantolactone + Acceptor  (cytosol)

272. MNXR121843_c
   beta-alanine + (R)-pantolactone <-> H(+) + (R)-pantothenate  (cytosol)

273. MNXR102345_c
   H(+) + diphosphate + AMP + (R)-pantothenate <-> beta-alanine + ATP + (R)-pantoate  (cytosol)

274. MNXR106741_c
   H(+) + NADH + beta-alanine + pyruvate <-> (R)-beta-alanopine + NAD(+) + H2O  (cytosol)

275. MNXR100060_c
   2 H(+) + NADH + glycolate <-> glycolaldehyde + NAD(+) + H2O  (cytosol)

276. MNXR100700_c
   CO2 + glycolaldehyde <-> H(+) + 3-hydroxypyruvate  (cytosol)

277. MNXR100325_c
   H(+) + NADH + 3-hydroxypyruvate <-> (R)-glycerate + NAD(+)  (cytosol)

278. MNXR100310_c
   2 H(+) + NADH + (R)-glycerate <-> D-glyceraldehyde + NAD(+) + H2O  (cytosol)

279. MNXR112103_c
   2-dehydro-3-deoxy-D-galactonate <-> pyruvate + D-glyceraldehyde  (cytosol)

280. MNXR100219_c
   pyruvate + 2-hydroxy-3-oxopropanoate <-> 5-dehydro-4-deoxy-D-glucarate  (cytosol)

281. MNXR114162_c
   D-galactaro-1,4-lactone <-> H(+) + 5-dehydro-4-deoxy-D-glucarate  (cytosol)

282. MNXR114377_c
   L-altrarate <-> 5-dehydro-4-deoxy-D-glucarate + H2O  (cytosol)

283. MNXR114384_c
   D-glucaro-1,4-lactone <-> H(+) + 5-dehydro-4-deoxy-D-glucarate  (cytosol)

284. MNXR133639_c
   L-idarate <-> 5-dehydro-4-deoxy-D-glucarate + H2O  (cytosol)

285. MNXR133910_c
   fluoride + 5-dehydro-4-deoxy-D-glucarate <-> 4-Deoxy-4-fluoro-D-glucarate  (cytosol)

286. MNXR145040_c
   D-glucarate <-> 5-dehydro-4-deoxy-D-glucarate + H2O  (cytosol)

287. MNXR153725_c
   galactarate <-> 5-dehydro-4-deoxy-D-glucarate + H2O  (cytosol)

288. MNXR97069_c
   CO2 + 2,5-dioxopentanoate + H2O <-> H(+) + 5-dehydro-4-deoxy-D-glucarate  (cytosol)

289. MNXR100679_c
   (S)-4-hydroxy-2-oxopentanoate <-> pyruvate + acetaldehyde  (cytosol)

290. MNXR100998_c
   Dihydrolipoyl carrier protein LarG + menaquinol-8 + 2 pyruvate <-> Lipoyl carrier protein LarG + menaquinone-8 + 2 (R)-lactate  (cytosol)

291. MNXR100589_c
   Ferredoxin (oxidized form 4:2) + 4 Dihydrolipoyl carrier protein LarG + 2 NADP(+) + menaquinone-8 <-> Ferredoxin (reduced form 4:2) + 4 Lipoyl carrier protein LarG + menaquinol-8 + 2 NADPH  (cytosol)

292. MNXR100292_c
   Ferredoxin (oxidized form 4:2) + 2 L-glutamate <-> Ferredoxin (reduced form 4:2) + 2-oxoglutarate + L-glutamine  (cytosol)

293. MNXR100759_c
   NADH + Ferredoxin (reduced form 4:2) <-> 2 H2 + Ferredoxin (oxidized form 4:2) + NAD(+)  (cytosol)

294. MNXR100481_c
   H2 + NADP(+) <-> H(+) + NADPH  (cytosol)

295. MNXR100554_c
   (3S)-3-hydroxyadipyl-CoA <-> 3-oxoadipyl-CoA + H2  (cytosol)

296. MNXR100555_c
   H(+) + NADH + 3-oxoadipyl-CoA <-> (3S)-3-hydroxyadipyl-CoA + NAD(+)  (cytosol)

297. MNXR121631_c
   5 H(+) + (3S)-3-hydroxyadipyl-CoA <-> 5-oxo-furan-2-acetyl-CoA + H2O  (cytosol)

298. MNXR152450_c
   5 H(+) + (3S)-3-hydroxyadipyl-CoA <-> trans-2,3-didehydroadipoyl-CoA + H2O  (cytosol)

299. MNXR141329_c
   acetyl-CoA + trans-2,3-didehydroadipoyl-CoA <-> CoA + 3-Oxo-5,6-dehydrosuberyl-CoA  (cytosol)

300. MNXR113223_c
   H(+) + 3-Oxo-5,6-dehydrosuberyl-CoA + NADPH <-> NADP(+) + 3-Oxo-5,6-dehydrosuberyl-CoA semialdehyde + H2O  (cytosol)

301. MNXR100086_c
   H(+) + 2-oxoglutarate + NH4(+) + NADPH <-> NADP(+) + L-glutamate + H2O  (cytosol)

302. MNXR100098_c
   H(+) + glutathione disulfide + NADPH <-> 2 glutathione + NADP(+)  (cytosol)

303. MNXR100097_c
   H(+) + NADH + glutathione disulfide <-> 2 glutathione + NAD(+)  (cytosol)

304. MNXR100136_c
   glutathione + H2O <-> L-cysteinylglycine + L-glutamate  (cytosol)

305. MNXR103513_c
   L-alanine + glutathione <-> Gama-L-glutamyl-L-alanine + L-cysteinylglycine  (cytosol)

306. MNXR121401_c
   gamma-L-glutamyl-glycylglycine + L-cysteinylglycine <-> glutathione + glycylglycine  (cytosol)

307. MNXR100353_c
   (R)-S-lactoylglutathione + H2O <-> H(+) + glutathione + (R)-lactate  (cytosol)

308. MNXR100355_c
   (R)-S-lactoylglutathione <-> methylglyoxal + glutathione  (cytosol)

309. MNXR100354_c
   H(+) + (R)-lactate <-> methylglyoxal + H2O  (cytosol)

310. MNXR100356_c
   (R)-S-lactoylglutathione + H2O <-> methylglyoxal + glutathione + (R)-lactate  (cytosol)

311. MNXR101007_c
   H(+) + methylglyoxal + NADPH <-> NADP(+) + (R)-lactaldehyde  (cytosol)

312. MNXR100110_c
   Geranylgeranyl-Chlorophyllide b + 3 NADPH <-> 3 NADP(+) + Chlorophyll b  (cytosol)

313. MNXR100113_c
   4-(gamma-L-glutamylamino)butanal + NADP(+) + H2O <-> 2 H(+) + 4-(gamma-L-glutamylamino)butanoate + NADPH  (cytosol)

314. MNXR100114_c
   4-(gamma-L-glutamylamino)butanoate + H2O <-> 4-aminobutanoate + L-glutamate  (cytosol)

315. MNXR100467_c
   urea + 4-aminobutanoate <-> 4-guanidinobutanoate + H2O  (cytosol)

316. MNXR100083_c
   2 H(+) + NADH + 4-guanidinobutanoate <-> 4-guanidinobutanal + NAD(+) + H2O  (cytosol)

317. MNXR102132_c
   H(+) + 5-guanidino-2-oxopentanoate <-> CO2 + 4-guanidinobutanal  (cytosol)

318. MNXR119517_c
   4-guanidinobutanoate + a reduced unknown two electron carrier <-> 4-guanidinobutanal + Acceptor + H2O  (cytosol)

319. MNXR133297_c
   4-guanidinobutanal + NH4(+) + H2O2 <-> agmatine + O2 + H2O  (cytosol)

320. MNXR106981_c
   urea + agmatine <-> 1,4-diguanidinobutane + H2O  (cytosol)

321. MNXR106985_c
   benzoate + agmatine <-> N(4)-benzoylagmatine + H2O  (cytosol)

322. MNXR107090_c
   (E)-4-coumaroyl-CoA + agmatine <-> H(+) + (E)-p-coumaroylagmatine(1+) + CoA  (cytosol)

323. MNXR116836_c
   2 (E)-p-coumaroylagmatine(1+) + H2O2 <-> hordatine A + 2 H2O  (cytosol)

324. MNXR112690_c
   2 H(+) + feruloylagmatine + CoA <-> agmatine + (E)-feruloyl-CoA  (cytosol)

325. MNXR113694_c
   H(+) + S-methyl-5'-thioadenosine + N(1)-aminopropylagmatine <-> S-adenosyl 3-(methylsulfanyl)propylamine + agmatine  (cytosol)

326. MNXR105302_c
   S-methyl-5'-thioadenosine + Adenosylmethioninamine-potential <-> S-adenosyl 3-(methylsulfanyl)propylamine  (cytosol)

327. MNXR108064_c
   H(+) + S-methyl-5'-thioadenosine + norspermidine <-> S-adenosyl 3-(methylsulfanyl)propylamine + propane-1,3-diamine  (cytosol)

328. MNXR112950_c
   H(+) + S-methyl-5'-thioadenosine + thermospermine <-> S-adenosyl 3-(methylsulfanyl)propylamine + spermidine  (cytosol)

329. MNXR114389_c
   H(+) + S-methyl-5'-thioadenosine + norspermine <-> S-adenosyl 3-(methylsulfanyl)propylamine + norspermidine  (cytosol)

330. MNXR114390_c
   2 H(+) + S-methyl-5'-thioadenosine + caldopentamine <-> S-adenosyl 3-(methylsulfanyl)propylamine + norspermine  (cytosol)

331. MNXR114453_c
   2 H(+) + 2 S-methyl-5'-thioadenosine + N(4)-bis(aminopropyl)spermidine <-> 2 S-adenosyl 3-(methylsulfanyl)propylamine + spermidine  (cytosol)

332. MNXR114458_c
   H(+) + S-methyl-5'-thioadenosine + N(4)-aminopropylspermidine <-> S-adenosyl 3-(methylsulfanyl)propylamine + spermidine  (cytosol)

333. MNXR114459_c
   H(+) + S-methyl-5'-thioadenosine + N(4)-bis(aminopropyl)spermidine <-> S-adenosyl 3-(methylsulfanyl)propylamine + N(4)-aminopropylspermidine  (cytosol)

334. MNXR132812_c
   S-adenosyl 3-(methylsulfanyl)propylamine + (S)-8-amino-7-oxononanoate <-> (7R,8S)-7,8-diammoniononanoate + S-Adenosyl-3-methylthiopropanal  (cytosol)

335. MNXR114019_c
   L-lysine + (S)-8-amino-7-oxononanoate <-> (S)-2-amino-6-oxohexanoate + (7R,8S)-7,8-diammoniononanoate  (cytosol)

336. MNXR112916_c
   (S)-2-amino-6-oxohexanoate + H2O2 + L-glutamate <-> L-saccharopine + O2 + H2O  (cytosol)

337. MNXR131458_c
   (S)-2-amino-6-oxohexanoate + H2O2 + L-glutamate <-> L-saccharopine + O2 + H2O  (cytosol)

338. MNXR146359_c
   H(+) + (S)-2-amino-6-oxohexanoate + NADPH + L-glutamate <-> NADP(+) + L-saccharopine + H2O  (cytosol)

339. MNXR100291_c
   H(+) + 2-oxoglutarate + L-glutamine + NADPH <-> NADP(+) + 2 L-glutamate  (cytosol)

340. MNXR100327_c
   H(+) + dihydroxyacetone + NADPH <-> NADP(+) + glycerol  (cytosol)

341. MNXR100332_c
   H(+) + glyoxylate + NADPH <-> glycolate + NADP(+)  (cytosol)

342. MNXR100331_c
   H(+) + NADH + glyoxylate <-> glycolate + NAD(+)  (cytosol)

343. MNXR100338_c
   glycolate + O2 <-> glyoxylate + H2O2  (cytosol)

344. MNXR100303_c
   CO2 + 2-hydroxy-3-oxopropanoate <-> H(+) + 2 glyoxylate  (cytosol)

345. MNXR100304_c
   2 H(+) + NADH + oxalate <-> glyoxylate + NAD(+) + H2O  (cytosol)

346. MNXR100305_c
   H(+) + oxalate + H2O2 <-> glyoxylate + O2 + H2O  (cytosol)

347. MNXR100339_c
   ubiquinol-8 + glyoxylate <-> glycolate + ubiquinone-8  (cytosol)

348. MNXR100340_c
   glycolate + menaquinone-8 <-> menaquinol-8 + glyoxylate  (cytosol)

349. MNXR101275_c
   menaquinol-8 + pyruvate <-> menaquinone-8 + (S)-lactate  (cytosol)

350. MNXR101441_c
   (S)-malate + menaquinone-8 <-> menaquinol-8 + oxaloacetate  (cytosol)

351. MNXR101863_c
   H(+) + NADH + menaquinone-8 <-> menaquinol-8 + NAD(+)  (cytosol)

352. MNXR101892_c
   H(+) + menaquinone-8 + NADPH <-> menaquinol-8 + NADP(+)  (cytosol)

353. MNXR103129_c
   protoporphyrin IX + 3 menaquinol-8 <-> protoporphyrinogen IX + 3 menaquinone-8  (cytosol)

354. MNXR103131_c
   6 H(+) + 3 FADH2 + protoporphyrin IX <-> 3 FAD + protoporphyrinogen IX  (cytosol)

355. MNXR103132_c
   protoporphyrin IX + 3 H2O2 <-> protoporphyrinogen IX + 3 O2  (cytosol)

356. MNXR120023_c
   protoporphyrin IX + 6 e(-) <-> protoporphyrinogen IX  (cytosol)

357. MNXR136817_c
   protoporphyrin IX + 2 H2O <-> protoporphyrinogen IX + O2  (cytosol)

358. MNXR137263_c
   2 CO2 + protoporphyrinogen IX <-> O2 + coproporphyrinogen  (cytosol)

359. MNXR137262_c
   4 CO2 + coproporphyrinogen <-> uroporphyrinogen III  (cytosol)

360. MNXR105138_c
   uroporphyrinogen III + NADP(+) <-> NADPH + Uroporphyrin III  (cytosol)

361. MNXR105139_c
   uroporphyrinogen III + H2O <-> hydroxymethylbilane  (cytosol)

362. MNXR100658_c
   hydroxymethylbilane + 4 NH4(+) <-> 4 porphobilinogen + H2O  (cytosol)

363. MNXR103095_c
   H(+) + porphobilinogen + 2 H2O <-> 2 5-aminolevulinate  (cytosol)

364. MNXR107421_c
   L-alanine + 4,5-dioxopentanoate <-> pyruvate + 5-aminolevulinate  (cytosol)

365. MNXR101037_c
   H(+) + NADH + pyruvate <-> (R)-lactate + NAD(+)  (cytosol)

366. MNXR101019_c
   2 H(+) + NADH + (R)-lactate <-> NAD(+) + (R)-lactaldehyde + H2O  (cytosol)

367. MNXR100066_c
   H(+) + NADH + (R)-lipoamide <-> (R)-dihydrolipoamide + NAD(+)  (cytosol)

368. MNXR121600_c
   H(+) + (R)-lipoamide + NADPH <-> (R)-dihydrolipoamide + NADP(+)  (cytosol)

369. MNXR131943_c
   (R)-lipoamide + 2 glutathione <-> (R)-dihydrolipoamide + glutathione disulfide  (cytosol)

370. MNXR135216_c
   (2S)-2-methylbutanoyl-CoA + (R)-dihydrolipoamide <-> CoA + [Dihydrolipoyllysine-residue (2-methylpropanoyl)transferase] S-(2-methylbutanoyl)dihydrolipoyllysine  (cytosol)

371. MNXR135305_c
   (R)-lipoamide + (S)-3-methyl-2-oxopentanoate <-> CO2 + [Dihydrolipoyllysine-residue (2-methylpropanoyl)transferase] S-(2-methylbutanoyl)dihydrolipoyllysine  (cytosol)

372. MNXR142264_c
   (R)-lipoamide + 2-Methyl-1-hydroxybutyl-ThPP <-> thiamine diphosphate + [Dihydrolipoyllysine-residue (2-methylpropanoyl)transferase] S-(2-methylbutanoyl)dihydrolipoyllysine  (cytosol)

373. MNXR101694_c
   (R)-lipoamide + 2-Methyl-1-hydroxybutyl-ThPP <-> thiamine diphosphate + S(8)-(2-methylbutanoyl)dihydrolipoamide  (cytosol)

374. MNXR101695_c
   (R)-lipoamide + 2-Methyl-1-hydroxypropyl-ThPP <-> thiamine diphosphate + S(8)-(2-methylpropanoyl)dihydrolipoamide  (cytosol)

375. MNXR101696_c
   (R)-lipoamide + 3-Methyl-1-hydroxybutyl-ThPP <-> thiamine diphosphate + S-(3-Methylbutanoyl)-dihydrolipoamide  (cytosol)

376. MNXR102244_c
   CO2 + Succinate semialdehyde-thiamin diphosphate anion <-> 2-oxoglutarate + thiamine diphosphate  (cytosol)

377. MNXR100289_c
   H(+) + NADH + 2-oxoglutarate + L-glutamine <-> 2 L-glutamate + NAD(+)  (cytosol)

378. MNXR100117_c
   (6S)-10-formyltetrahydrofolate + 4 L-glutamate <-> 10-formyltetrahydrofolate-[Glu](5) + 4 H2O  (cytosol)

379. MNXR100118_c
   10-formyltetrahydrofolate-[Glu](5) + L-glutamate <-> 10-formyltetrahydrofolate-[Glu](6) + H2O  (cytosol)

380. MNXR100119_c
   10-formyltetrahydrofolate-[Glu](6) + L-glutamate <-> 10-formyltetrahydrofolate-[Glu](7) + H2O  (cytosol)

381. MNXR99632_c
   H(+) + ADP + 10-formyltetrahydrofolate-[Glu](7) + phosphate <-> ATP + 10-formyltetrahydrofolate-[Glu](6) + L-glutamate  (cytosol)

382. MNXR99631_c
   H(+) + 10-formyltetrahydrofolate-[Glu](6) + ADP + phosphate <-> ATP + 10-formyltetrahydrofolate-[Glu](5) + L-glutamate  (cytosol)

383. MNXR157464_c
   (6S)-10-formyltetrahydrofolate + ATP + 4 L-glutamate <-> H(+) + 10-formyltetrahydrofolate-[Glu](5) + ADP + phosphate + 3 H2O  (cytosol)

384. MNXR99630_c
   (6S)-10-formyltetrahydrofolate + 4 ATP + 4 L-glutamate <-> 4 H(+) + 10-formyltetrahydrofolate-[Glu](5) + 4 ADP + 4 phosphate  (cytosol)

385. MNXR100120_c
   7,8-dihydrofolate + 4 L-glutamate <-> Pentaglutamyl folate (DHF) + 4 H2O  (cytosol)

386. MNXR100122_c
   Haxglutamyl folate (DHF) + H2O <-> Pentaglutamyl folate (DHF) + L-glutamate  (cytosol)

387. MNXR157463_c
   H(+) + ADP + Pentaglutamyl folate (DHF) + phosphate + 3 H2O <-> 7,8-dihydrofolate + ATP + 4 L-glutamate  (cytosol)

388. MNXR140043_c
   H(+) + 7,8-dihydrofolate + ADP + phosphate <-> ATP + 7,8-dihydropteroate + L-glutamate  (cytosol)

389. MNXR140386_c
   4-aminobenzoate + 6-hydroxymethyl-7,8-dihydropterin <-> 7,8-dihydropteroate + H2O  (cytosol)

390. MNXR144825_c
   4-aminobenzoate + 2-amino-6-(hydroxymethyl)-7,8-dihydropteridin-4-ol <-> 7,8-dihydropteroate + H2O  (cytosol)

391. MNXR151976_c
   diphosphate + 7,8-dihydropteroate <-> 4-aminobenzoate + (7,8-dihydropterin-6-yl)methyl diphosphate  (cytosol)

392. MNXR107207_c
   CO2 + aniline <-> H(+) + 4-aminobenzoate  (cytosol)

393. MNXR107580_c
   2 H(+) + NADH + 4-aminobenzoate + O2 <-> CO2 + 4-aminophenol + NAD(+) + H2O  (cytosol)

394. MNXR107581_c
   CO2 + 4-aminophenol + NADP(+) + H2O <-> 2 H(+) + 4-aminobenzoate + O2 + NADPH  (cytosol)

395. MNXR109449_c
   4-carboxy-4'-sulfoazobenzene <-> 4-aminobenzoate + 4-aminobenzenesulfonate  (cytosol)

396. MNXR109452_c
   3,4-dihydroxybenzoate + NH4(+) <-> 4-aminobenzoate + O2  (cytosol)

397. MNXR113693_c
   H(+) + 5-phospho-alpha-D-ribose 1-diphosphate + 4-aminobenzoate <-> diphosphate + 4-(beta-D-ribofuranosyl)aminobenzene 5'-phosphate + CO2  (cytosol)

398. MNXR113695_c
   4-(beta-D-ribofuranosyl)aminobenzene 5'-phosphate + (7,8-dihydropterin-6-yl)methyl diphosphate <-> diphosphate + N-[(7,8-dihydropterin-6-yl)methyl]-4-(beta-D-ribofuranosyl)aniline 5'-phosphate  (cytosol)

399. MNXR175733_c
   [1-(2-amino-7-methyl-4-oxo-7,8-dihydro-3H-pteridin-6-yl)]ethyl-(4-aminophenyl)-1-deoxy-D-ribitol 5'-phosphate <-> N-[(7,8-dihydropterin-6-yl)methyl]-4-(beta-D-ribofuranosyl)aniline 5'-phosphate  (cytosol)

400. MNXR119576_c
   diphosphate + [1-(2-amino-7-methyl-4-oxo-7,8-dihydro-3H-pteridin-6-yl)]ethyl-4-(beta-D-ribofuranosyl)aminobenzene 5'-phosphate <-> [1-(2-amino-7-methyl-4-oxo-7,8-dihydro-3H-pteridin-6-yl)]ethyl diphosphate + 4-(beta-D-ribofuranosyl)aminobenzene 5'-phosphate  (cytosol)

401. MNXR119575_c
   H(+) + [1-(2-amino-7-methyl-4-oxo-7,8-dihydro-3H-pteridin-6-yl)]ethyl diphosphate + AMP <-> 6-[1-hydroxyethyl]-7-methyl-7,8-dihydropterin + ATP  (cytosol)

402. MNXR119574_c
   6-[1-hydroxyethyl]-7-methyl-7,8-dihydropterin + 2 5'-deoxyadenosine + 2 7,8-dihydromethanopterin + 2 [4Fe-4S](2+) cluster + 2 L-methionine + Acceptor <-> 2 (S)-S-adenosyl-L-methionine + 2 5,10-methylenetetrahydromethanopterin + 2 [4Fe-4S](1+) cluster + a reduced unknown two electron carrier + 6-hydroxymethyl-7,8-dihydropterin  (cytosol)

403. MNXR101090_c
   NADH + 2 5'-deoxyadenosine + [2Fe-2S](2+) + Lipoate (protein bound) + 2 Fe(2+) + 2 L-methionine <-> 2 (S)-S-adenosyl-L-methionine + Octanoate (protein bound) + [4Fe-4S](2+) cluster + NAD(+)  (cytosol)

404. MNXR106376_c
   3 H(+) + 3 S-methyl-5'-thioadenosine + nicotianamine <-> 3 (S)-S-adenosyl-L-methionine  (cytosol)

405. MNXR106423_c
   H(+) + S-methyl-5'-thioadenosine + L-homoserine <-> (S)-S-adenosyl-L-methionine + H2O  (cytosol)

406. MNXR106424_c
   S-methyl-5'-thioadenosine + L-homoserine lactone <-> (S)-S-adenosyl-L-methionine  (cytosol)

407. MNXR106593_c
   (S)-S-adenosyl-L-methionine + tRNA cytosine <-> S-adenosyl-L-homocysteine + tRNA containing 5-methylcytosine  (cytosol)

408. MNXR106626_c
   (S)-S-adenosyl-L-methionine + L-methionine <-> S-adenosyl-L-homocysteine + S-methyl-L-methionine  (cytosol)

409. MNXR106773_c
   (S)-S-adenosyl-L-methionine + anthranilate <-> H(+) + S-adenosyl-L-homocysteine + N-methylanthranilate  (cytosol)

410. MNXR106843_c
   (S)-S-adenosyl-L-methionine + putrescine <-> H(+) + S-adenosyl-L-homocysteine + N-methylputrescine  (cytosol)

411. MNXR106850_c
   3 (S)-S-adenosyl-L-methionine + L-histidine <-> 3 H(+) + 3 S-adenosyl-L-homocysteine + hercynine  (cytosol)

412. MNXR106874_c
   (S)-S-adenosyl-L-methionine + a thiol <-> S-adenosyl-L-homocysteine + a methyl thioether  (cytosol)

413. MNXR106878_c
   (S)-S-adenosyl-L-methionine + phenol <-> H(+) + S-adenosyl-L-homocysteine + anisole  (cytosol)

414. MNXR107142_c
   (S)-S-adenosyl-L-methionine + nicotinate <-> S-adenosyl-L-homocysteine + N-methylnicotinate  (cytosol)

415. MNXR107243_c
   (S)-S-adenosyl-L-methionine + (E)-caffeoyl-CoA <-> H(+) + S-adenosyl-L-homocysteine + (E)-feruloyl-CoA  (cytosol)

416. MNXR107293_c
   (S)-S-adenosyl-L-methionine + phosphatidylethanolamine <-> S-adenosyl-L-homocysteine + phosphatidyl-N-methylethanolamine  (cytosol)

417. MNXR107335_c
   (S)-S-adenosyl-L-methionine + quercetin <-> H(+) + S-adenosyl-L-homocysteine + 3',4',5,7-tetrahydroxy-3-methoxyflavone  (cytosol)

418. MNXR107348_c
   (S)-S-adenosyl-L-methionine + tryptamine <-> 2 H(+) + S-adenosyl-L-homocysteine + N-methyltryptamine  (cytosol)

419. MNXR107349_c
   (S)-S-adenosyl-L-methionine + 3-demethylubiquinone-6 <-> H(+) + S-adenosyl-L-homocysteine + ubiquinone-6  (cytosol)

420. MNXR107476_c
   (S)-S-adenosyl-L-methionine + (E)-5-hydroxyferulate <-> H(+) + S-adenosyl-L-homocysteine + E-sinapate  (cytosol)

421. MNXR107587_c
   (S)-S-adenosyl-L-methionine + dimethyl sulfide <-> S-adenosyl-L-homocysteine + trimethylsulfonium  (cytosol)

422. MNXR107624_c
   (S)-S-adenosyl-L-methionine + Protein glutamate <-> S-adenosyl-L-homocysteine + Protein glutamate methyl ester  (cytosol)

423. MNXR107628_c
   (S)-S-adenosyl-L-methionine + Protein histidine <-> S-adenosyl-L-homocysteine + Protein N(tau)-methyl-L-histidine  (cytosol)

424. MNXR107653_c
   (S)-S-adenosyl-L-methionine + 3-hydroxyanthranilate <-> H(+) + S-adenosyl-L-homocysteine + 3-hydroxy-4-methylanthranilate  (cytosol)

425. MNXR107656_c
   H(+) + 3-methoxyanthranilate + S-adenosyl-L-homocysteine <-> (S)-S-adenosyl-L-methionine + 3-hydroxyanthranilate  (cytosol)

426. MNXR106816_c
   (4R,5S)-dethiobiotin + 2 (S)-S-adenosyl-L-methionine + Sulfur donor + 2 e(-) <-> 2 5'-deoxyadenosine + biotin + 2 L-methionine  (cytosol)

427. MNXR108194_c
   (S)-S-adenosyl-L-methionine + 5-amino-1-(5-phospho-beta-D-ribosyl)imidazole <-> 3 H(+) + 5'-deoxyadenosine + 4-amino-2-methyl-5-(phosphooxymethyl)pyrimidine + formate + CO + L-methionine  (cytosol)

428. MNXR109068_c
   (S)-S-adenosyl-L-methionine + Dihydroflavodoxin + C-Protein <-> 5'-deoxyadenosine + [Pyruvate formate-lyase]-glycine radical + Flavodoxin semiquinone + L-methionine  (cytosol)

429. MNXR110100_c
   (S)-S-adenosyl-L-methionine + Mg-13(1)-hydroxyprotoporphyrin 13-monomethyl ester <-> H(+) + 5'-deoxyadenosine + Mg-13(1)-oxoprotoporphyrin 13-monomethyl ester + L-methionine  (cytosol)

430. MNXR111355_c
   2 Reduced [2Fe-2S] ferredoxin + [Fe-S] cluster scaffold protein carrying a [4Fe-4S]2+ cluster + 2 (S)-S-adenosyl-L-methionine + Protein N6-(octanoyl)lysine <-> 2 Oxidized [2Fe-2S] ferredoxin + [Fe-S] cluster scaffold protein + 2 5'-deoxyadenosine + 2 hydrogen sulfide + 4 Fe(2+) + [Protein]-N6-[(R)-dihydrolipoyl]-L-lysine + 2 L-methionine  (cytosol)

431. MNXR113003_c
   2 Reduced [2Fe-2S] ferredoxin + progesterone + O2 <-> 2 Oxidized [2Fe-2S] ferredoxin + 15beta-hydroxyprogesterone + H2O  (cytosol)

432. MNXR114655_c
   2 Reduced [2Fe-2S] ferredoxin + O2 + cholest-4-en-3-one <-> 2 Oxidized [2Fe-2S] ferredoxin + (25R)-3-oxocholest-4-en-26-ol + H2O  (cytosol)

433. MNXR114656_c
   2 Reduced [2Fe-2S] ferredoxin + (25R)-3-oxocholest-4-en-26-ol + O2 <-> 2 Oxidized [2Fe-2S] ferredoxin + (25R)-3-oxocholest-4-en-26-al + 2 H2O  (cytosol)

434. MNXR149392_c
   2 Reduced [2Fe-2S] ferredoxin + NAD(+) <-> NADH + 2 Oxidized [2Fe-2S] ferredoxin  (cytosol)

435. MNXR151043_c
   (25R)-3-oxocholest-4-en-26-oate + 2 Oxidized [2Fe-2S] ferredoxin + H2O <-> 2 Reduced [2Fe-2S] ferredoxin + (25R)-3-oxocholest-4-en-26-al + O2  (cytosol)

436. MNXR151045_c
   (25R)-3-oxocholest-4-en-26-oate + 6 Oxidized [2Fe-2S] ferredoxin + 4 H2O <-> 6 Reduced [2Fe-2S] ferredoxin + 3 O2 + cholest-4-en-3-one  (cytosol)

437. MNXR163830_c
   2 Reduced [2Fe-2S] ferredoxin + NADP(+) <-> 2 Oxidized [2Fe-2S] ferredoxin + NADPH  (cytosol)

438. MNXR163831_c
   [Lipoyl-carrier protein E2]-N6-octanoyl-L-lysine + 2 Reduced [2Fe-2S] ferredoxin + [Fe-S] cluster scaffold protein carrying a [4Fe-4S]2+ cluster + 2 (S)-S-adenosyl-L-methionine <-> 2 Oxidized [2Fe-2S] ferredoxin + [Fe-S] cluster scaffold protein + 2 5'-deoxyadenosine + 2 hydrogen sulfide + 4 Fe(2+) + Enzyme N6-(dihydrolipoyl)lysine + 2 L-methionine  (cytosol)

439. MNXR163832_c
   [Glycine cleavage system H]-N6-octanoyl-L-lysine + 2 Reduced [2Fe-2S] ferredoxin + [Fe-S] cluster scaffold protein carrying a [4Fe-4S]2+ cluster + 2 (S)-S-adenosyl-L-methionine <-> 2 Oxidized [2Fe-2S] ferredoxin + [Fe-S] cluster scaffold protein + 2 5'-deoxyadenosine + 2 hydrogen sulfide + 4 Fe(2+) + Dihydrolipoylprotein + 2 L-methionine  (cytosol)

440. MNXR191323_c
   2 Reduced [2Fe-2S] ferredoxin + (+)-epi-isozizaene + O2 <-> 2 Oxidized [2Fe-2S] ferredoxin + (5S)-albaflavenol + H2O  (cytosol)

441. MNXR191326_c
   2 Reduced [2Fe-2S] ferredoxin + (5S)-albaflavenol + O2 <-> 2 Oxidized [2Fe-2S] ferredoxin + albaflavenone + 2 H2O  (cytosol)

442. MNXR191329_c
   2 Reduced [2Fe-2S] ferredoxin + (+)-epi-isozizaene + O2 <-> 2 Oxidized [2Fe-2S] ferredoxin + (5R)-albaflavenol + H2O  (cytosol)

443. MNXR191332_c
   2 Reduced [2Fe-2S] ferredoxin + (5R)-albaflavenol + O2 <-> 2 Oxidized [2Fe-2S] ferredoxin + albaflavenone + 2 H2O  (cytosol)

444. MNXR191382_c
   4 Reduced [2Fe-2S] ferredoxin + (+)-epi-isozizaene + 2 O2 <-> 4 Oxidized [2Fe-2S] ferredoxin + albaflavenone + 3 H2O  (cytosol)

445. MNXR191327_c
   2 a reduced ferredoxin [iron-sulfur] cluster + (5S)-albaflavenol + O2 <-> 2 an oxidized ferredoxin [iron-sulfur] cluster + albaflavenone + 2 H2O  (cytosol)